KBase model GCF_000217675.1, a genome-scale metabolic model of Vibrio anguillarum 775: subsystems with one or two reactions
The model file names no subsystems; reactions are grouped by the subsystem or pathway that their identifiers have in BiGG, VMH, KEGG or MetaCyc, so a group may be only a fragment of its pathway.

Cysteine Metabolism
1. Sulfate adenyltransferase
   H2O + ATP + GTP + Sulfate ⇌ Phosphate + PPi + GDP + H+ + APS  (cytosol)
   Genes: VAA_RS03105 and VAA_RS03100
2. O3-acetyl-L-serine:thiosulfate 2-amino-2-carboxyethyltransferase (reducing, L-cysteine-forming), EC 2.5.1.47, 2.5.1.49
   H2S2O3 + O-Acetyl-L-serine + trdrd → Acetate + H+ + Sulfite + L-Cysteine + trdox  (cytosol)
   Genes: VAA_RS10435

S-adenosyl-L-methionine cycle I
1. S-ribosylhomocysteine lyase, EC 4.4.1.21
   S-Ribosylhomocysteine → Homocysteine + 4-5-dihydroxy-2-3-pentanedione  (cytosol)
   Genes: VAA_RS12455

glycerol-3-phosphate to cytochrome bo oxidase electron transfer
1. sn-glycerol 3-phosphate:ubiquinone-8 oxidoreductase, EC 1.1.5.3, 1.1.99.5
   Glycerol-3-phosphate + Ubiquinone-8 → Glycerone-phosphate + Ubiquinol-8  (cytosol)
   Genes: VAA_RS14860 and VAA_RS14865
2. anaerobic glycerol-3-phosphate dehydrogenase, EC 1.1.5.3, 1.1.99.5
   Glycerol-3-phosphate + 2-Demethylmenaquinone 8 → Glycerone-phosphate + 2-Demethylmenaquinol 8  (cytosol)
   Genes: VAA_RS14860 and VAA_RS14865

superpathway of (Kdo)2-lipid A biosynthesis
1. D-arabinose-5-phosphate aldose-ketose-isomerase, EC 5.3.1.13
   D-Arabinose5-phosphate ⇌ D-Ribulose5-phosphate  (cytosol)
   Genes: VAA_RS03265

(aminomethyl)phosphonate degradation
1. diphosphate phosphohydrolase, EC 3.6.1.1
   H2O + PPi → 2 Phosphate + H+  (cytosol)
   Genes: VAA_RS09000 or VAA_RS03170

Lipid A-core biosynthesis (E. coli K-12)
1. heptosyltransferase I (LPS core synthesis), EC 2.4.-.-
   3 H+ + kdo2-lipid a + ADP-L-glycero-D-manno-heptose ⇌ ADP + heptosyl-kdo2-lipidA  (cytosol)
   Genes: VAA_RS01935
2. heptosyltransferase II (LPS core synthesis), EC 2.-.-.-
   ADP-L-glycero-D-manno-heptose + heptosyl-kdo2-lipidA ⇌ ADP + heptosyl-heptosyl-kdo2-lipidA  (cytosol)
   Genes: VAA_RS01980 and VAA_RS01925

Taurine and hypotaurine metabolism
1. ATP:acetate phosphotransferase, EC 2.7.2.1, 2.7.2.15
   ATP + Acetate ⇌ ADP + Acetylphosphate  (cytosol)
   Genes: VAA_RS17550 and VAA_RS06155
2. acetyl-CoA:phosphate acetyltransferase, EC 2.3.1.8
   Phosphate + Acetyl-CoA ⇌ CoA + Acetylphosphate  (cytosol)
   Genes: VAA_RS06150

spermine and spermidine degradation I
1. Spermidine acetyltransferase, EC 2.3.1.57
   Acetyl-CoA + Spermidine → CoA + H+ + N1-Acetylspermidine  (cytosol)
   Genes: VAA_RS15860

Purine and Pyrimidine Biosynthesis
1. dihydroorotic acid (menaquinone-8), EC 1.3.3.1
   S-Dihydroorotate + Menaquinone 8 → Orotate + Menaquinol 8  (cytosol)
   Genes: VAA_RS08305

poly(ribitol phosphate) wall teichoic acid biosynthesis I (B. subtilis)
1. UDP-N-acetyl-D-mannosamine:N-acetyl-beta-D-glucosaminyldiphosphoundecaprenol beta-1,4-N-acetylmannosaminyltransferase, EC 2.4.1.187
   UDP-N-acetyl-D-mannosamine + Undecaprenyl diphospho N-acetyl-glucosamine ⇌ UDP + N-Acetyl-beta-D-mannosaminyl-1,4-N-acetyl-D- glucosaminyldiphosphoundecaprenol  (cytosol)
   Genes: VAA_RS10605

glycerol degradation I
1. glycerol transport in/out via diffusion reversible
   Glycerol [cytosol] ⇌ Glycerol [extracellular space]
   Genes: VAA_RS14855

Teichoic acid biosynthesis
1. trans-hexaprenyltranstransferase, EC 2.5.1.-, 2.5.1.30
   Isopentenyldiphosphate + all-trans-Hexaprenyl diphosphate → PPi + H+ + all-trans-Heptaprenyl diphosphate  (cytosol)
   Genes: VAA_RS13315

superpathway of phospholipid biosynthesis I (bacteria)
1. acyl-CoA:sn-glycerol-3-phosphate 1-O-acyltransferase, EC 2.3.1.15
   Glycerol-3-phosphate + strcoa → CoA + 1-octadecanoyl-sn-glycerol 3-phosphate  (cytosol)
   Genes: VAA_RS00485 or (VAA_RS12645 and VAA_RS05665)

Carbon fixation in photosynthetic organisms
1. Sedoheptulose 1,7-bisphosphate D-glyceraldehyde-3-phosphate-lyase, EC 4.1.2.-, 4.1.2.13
   Sedoheptulose 1,7-bisphosphate ⇌ Glycerone-phosphate + D-Erythrose4-phosphate  (cytosol)
   Genes: VAA_RS13070
2. D-Fructose 6-phosphate:D-glyceraldehyde-3-phosphate glycolaldehyde transferase, EC 2.2.1.1
   D-fructose-6-phosphate + Glyceraldehyde3-phosphate ⇌ D-Xylulose5-phosphate + D-Erythrose4-phosphate  (cytosol)
   Genes: VAA_RS14490 and VAA_RS14485

Peptidoglycan Metabolism
1. Undecaprenyl-diphospho-N-acetylmuramoyl-(N-acetylglucosamine)-, EC 6.3.1.2
   ATP + NH3 + Undecaprenyl-diphospho-N-acetylmuramoyl-(N-acetylglucosamine)-L-alanyl-D-glutamyl-L-lysyl-D-alanyl-D-alanine → ADP + Phosphate + H+ + Undecaprenyl-diphospho-N-acetylmuramoyl-(N-acetylglucosamine)-L-alanyl-D-glutaminyl-L-lysyl-D-alanyl-D-alanine  (cytosol)
   Genes: VAA_RS00265

Tyrosine metabolism
1. 5-Carboxymethyl-2-hydroxymuconate delta2,delta4-2-oxo,delta3-isomerase, EC 5.3.3.10
   5-Carboxymethyl-2-hydroxymuconate ⇌ 5-Carboxy-2-oxohept-3-enedioate  (cytosol)
   Genes: VAA_RS02550

Transport, periplasmatic
1. Uridine permease
   H+ [extracellular space] + Uridine [extracellular space] ⇌ H+ [cytosol] + Uridine [cytosol]
   Genes: VAA_RS09825 and VAA_RS04105 and VAA_RS15505

Lipoic acid metabolism
1. ATP:lipoate adenylyltransferase, EC 2.7.7.63
   ATP + Lipoate ⇌ PPi + Lipoyl-AMP  (cytosol)
   Genes: VAA_RS04130

superoxide radicals degradation
1. Superoxide:superoxide oxidoreductase, EC 1.15.1.1
   2 H+ + 2 O2- → O2 + H2O2  (cytosol)
   Genes: VAA_RS05555

Ascorbate and aldarate metabolism
1. L-ascorbate 6-phosphate lactonase, EC 3.1.1.-
   H2O + L-Ascorbate 6-phosphate → 3-keto-L-gulonate-6-phosphate  (cytosol)
   Genes: VAA_RS17005

superpathway of chorismate metabolism
1. GTP 7,8-8,9-dihydrolase, EC 3.5.4.16
   H2O + GTP → Formate + H+ + 7,8-Dihydroneopterin 3'-triphosphate  (cytosol)
   Genes: VAA_RS14450
2. 1,4-dihydroxy-2-naphthoate octaprenyltransferase, EC 2.5.1.74
   1-4-Dihydroxy-2-naphthoate + Farnesylfarnesylgeraniol → CO2 + PPi + 2-Demethylmenaquinol 8  (cytosol)

Citric Acid Cycle
1. fumarate reductase, EC 1.3.99.1
   Fumarate + Menaquinol 8 ⇌ Succinate + Menaquinone 8  (cytosol)
   Genes: (VAA_RS02615 and VAA_RS05345) or (VAA_RS02600 and VAA_RS02605 and VAA_RS05335 and VAA_RS05340) or (VAA_RS02615 and VAA_RS05350 and VAA_RS02610 and VAA_RS05345)
2. fumarate reductase, EC 1.3.99.1
   Fumarate + 2-Demethylmenaquinol 8 ⇌ Succinate + 2-Demethylmenaquinone 8  (cytosol)
   Genes: (VAA_RS02615 and VAA_RS05345) or (VAA_RS02600 and VAA_RS02605 and VAA_RS05335 and VAA_RS05340) or (VAA_RS02615 and VAA_RS05350 and VAA_RS02610 and VAA_RS05345)

Polyketide sugar unit biosynthesis
1. dTDP-4-amino-4,6-dideoxy-D-glucose:2-oxoglutarate aminotransferase, EC 2.6.1.33
   2-Oxoglutarate + dTDP-4-amino-4,6-dideoxy-D-glucose ⇌ L-Glutamate + dTDP-4-oxo-6-deoxy-D-glucose  (cytosol)
   Genes: VAA_RS01955

rubber biosynthesis
1. Farnesyl diphosphate:Isopentenyl diphosphate farnesyl cistransferase, EC 2.5.1.-
   Isopentenyldiphosphate + Farnesyldiphosphate → PPi + H+ + trans,trans,cis-Geranylgeranyl diphosphate  (cytosol)
   Genes: VAA_RS04540

Alanine and Aspartate Metabolism
1. D-Amino acid dehydrogenase, EC 1.4.99.1
   H2O + FAD + H+ + D-Alanine ⇌ NH3 + Pyruvate + FADH2  (cytosol)
   Genes: VAA_RS11260

Lipids
1. acyl-CoA dehydrogenase (hexadecanoyl-CoA)
   NADH + H+ + (2E)-Hexadecenoyl-CoA → NAD + Palmitoyl-CoA  (cytosol)
   Genes: VAA_RS06665

heterolactic fermentation
1. rxn11040, EC 1.1.1.343, 1.1.1.44
   NAD + 6-Phospho-D-gluconate ⇌ NADH + CO2 + D-Ribulose5-phosphate  (cytosol)
   Genes: VAA_RS16090

ATP biosynthesis
1. F(1)-ATPase, EC 3.6.3.14, 7.1.2.2
   ADP [cytosol] + Phosphate [cytosol] + 4 H+ [extracellular space] ⇌ H2O [cytosol] + ATP [cytosol] + 3 H+ [cytosol]
   Genes: VAA_RS01115 and VAA_RS01105 and VAA_RS01085 and VAA_RS01125 and VAA_RS01110

Carbohydrates and related molecules
1. 6-phospho-beta-glucosidase
   H2O + Salicin-6P → D-glucose-6-phosphate + Saligenin  (cytosol)
   Genes: VAA_RS07695

adenosylcobalamin biosynthesis II (aerobic)
1. S-adenosyl-L-methionine:uroporphyrinogen-III C-methyltransferase, EC 2.1.1.107
   S-Adenosyl-L-methionine + UroporphyrinogenIII ⇌ S-Adenosyl-homocysteine + H+ + Precorrin 1  (cytosol)
   Genes: VAA_RS14905 and VAA_RS03095
2. S-adenosyl-L-methionine:precorrin-1 C-methyltransferase, EC 2.1.1.107
   S-Adenosyl-L-methionine + Precorrin 1 ⇌ S-Adenosyl-homocysteine + Precorrin 2  (cytosol)
   Genes: VAA_RS14905 and VAA_RS03095

D-Alanine metabolism
1. alanine racemase, EC 5.1.1.1
   L-Alanine ⇌ D-Alanine  (cytosol)
   Genes: VAA_RS13715
2. D-AlanineD-Alanine ligase (ADP-forming), EC 6.3.2.4
   ATP + 2 D-Alanine → ADP + Phosphate + H+ + Ala-Ala  (cytosol)

Butanoate metabolism
1. Acetoacetate:CoA ligase (AMP-forming), EC 6.2.1.16
   ATP + CoA + Acetoacetate → PPi + AMP + H+ + Acetoacetyl-CoA  (cytosol)
   Genes: VAA_RS17415 or (VAA_RS05905 and VAA_RS04160 and VAA_RS09865 and VAA_RS03525)

superpathway of methylglyoxal degradation
1. D-lactate dehydrogenase, EC 1.1.-.-, 1.1.2.4, 1.1.5.-
   D-Lactate + Ubiquinone-8 → Pyruvate + Ubiquinol-8  (cytosol)
   Genes: VAA_RS15450

aerobic respiration I (cytochrome c)
1. dihydronicotinamide adenine dinucleotide-coenzyme Q reductase, EC 1.6.5.2, 1.6.5.3, 1.6.5.9
   NADH + H+ + Ubiquinone-8 → NAD + Ubiquinol-8  (cytosol)
   Genes: VAA_RS06285
2. fumarate reductase complex (i.e. FRD, involved in anaerobic respiration, repressed in aerobic respiration), EC 1.3.5.1, 1.3.99.1
   Succinate + Ubiquinone-8 ⇌ Fumarate + Ubiquinol-8  (cytosol)
   Genes: (VAA_RS02615 and VAA_RS05345) or (VAA_RS02600 and VAA_RS02605 and VAA_RS05335 and VAA_RS05340) or (VAA_RS02615 and VAA_RS05350 and VAA_RS02610 and VAA_RS05345)

ophiobolin F biosynthesis
1. geranylgeranyl-diphosphate:isopentenyl-diphosphate transtransferase, EC 2.5.1.81
   Isopentenyldiphosphate + Geranylgeranyl diphosphate → PPi + H+ + pendp  (cytosol)
   Genes: VAA_RS13315

enterobacterial common antigen biosynthesis
1. UDP-N-acetyl-D-glucosamine:undecaprenyl-phosphate N-acetyl-D-glucosamine phosphotransferase, EC 2.7.8.33
   UDP-N-acetylglucosamine + Undecaprenylphosphate ⇌ UMP + Undecaprenyl diphospho N-acetyl-glucosamine  (cytosol)
   Genes: VAA_RS02225

Quinone Biosynthesis
1. PPTT, EC 2.5.1.-, 2.5.1.33
   Isopentenyldiphosphate + pendp → PPi + H+ + all-trans-Hexaprenyl diphosphate  (cytosol)
   Genes: VAA_RS13315

L-methionine salvage from L-homocysteine
1. S-methylmethionine homocysteine transmethylase, EC 2.1.1.10
   Homocysteine + S-Methyl-L-methionine ⇌ 2 L-Methionine + H+  (cytosol)
   Genes: VAA_RS09790

pyruvate fermentation to hexanol (engineered)
1. trans-2-hexenoyl-CoA  reductase (NAD+), EC 1.3.1.44
   NADH + H+ + (2E)-Hexenoyl-CoA → NAD + Hexanoyl-CoA  (cytosol)
   Genes: VAA_RS06665

long-chain fatty acid activation
1. acyl-coenzyme A ligase, EC 6.2.1.3
   ATP + CoA + ocdca → PPi + AMP + H+ + strcoa  (cytosol)
   Genes: VAA_RS05905 and VAA_RS04160 and VAA_RS09865 and VAA_RS03525
2. acyl-coenzyme A ligase, EC 6.2.1.3
   ATP + CoA + Myristic acid → PPi + AMP + H+ + Myristoyl-CoA  (cytosol)
   Genes: VAA_RS05905 and VAA_RS04160 and VAA_RS09865 and VAA_RS03525

Methionine and cysteine metabolism
1. O-Succinyl-L-homoserine succinate-lyase (adding cysteine), EC 2.5.1.48
   Succinate + H+ + Cystathionine ⇌ L-Cysteine + O-Succinyl-L-homoserine  (cytosol)
   Genes: VAA_RS02485

Valine, leucine, and isoleucine metabolism
1. 3-Hydroxy-2-methylpropanoate:NAD+ oxidoreductase, EC 1.1.1.31
   NAD + 3-Hydroxyisobutyrate ⇌ NADH + H+ + 3-Oxo-2-methylpropanoate  (cytosol)
   Genes: VAA_RS01150
2. 3-isopropylmalate dehydrogenase
   NAD + 2-Isopropylmalate → NADH + CO2 + 4MOP  (cytosol)

Carbon fixation pathways in prokaryotes
1. Succinate:(acceptor) oxidoreductase, EC 1.3.99.1
   Fumarate + FADH2 → FAD + Succinate + H+  (cytosol)
   Genes: VAA_RS05335 or VAA_RS05340 or (VAA_RS02615 and VAA_RS05350 and VAA_RS02610 and VAA_RS05345) or VAA_RS02600 or VAA_RS02605

superpathway of cytosolic glycolysis (plants), pyruvate dehydrogenase and TCA cycle
1. 2-Oxoglutarate dehydrogenase complex, EC 1.2.1.M9, 1.2.4.2, 1.8.1.4
   NAD + CoA + 2-Oxoglutarate ⇌ NADH + CO2 + Succinyl-CoA  (cytosol)
   Genes: VAA_RS05355 or VAA_RS05360

Channel-type facilitator
1. potassium transport out via proton antiport, EC 2.A.37.-.-
   H+ [extracellular space] + K+ [cytosol] ⇌ H+ [cytosol] + K+ [extracellular space]
   Genes: (VAA_RS01160 and VAA_RS00805) or VAA_RS00800

Inositol Metabolism
1. rxn03931, EC 3.7.1.-
   H2O + DKDI → H+ + DKH  (cytosol)
   Genes: VAA_RS07825

Nucleotide Metabolism
1. adenylate kinase (Inorganic triphosphate)
   AMP + Triphosphate ⇌ ADP + PPi  (cytosol)
   Genes: VAA_RS10350

superpathway of histidine, purine, and pyrimidine biosynthesis
1. (S)-dihydroorotate:quinone oxidoreductase, EC 1.3.3.1, 1.3.5.2
   S-Dihydroorotate + Ubiquinone-8 → Orotate + Ubiquinol-8  (cytosol)
   Genes: VAA_RS08305

sedoheptulose bisphosphate bypass
1. ATP:Sedoheptulose 7-phosphate 1-phosphotransferase, EC 2.7.1.11
   ATP + Sedoheptulose7-phosphate ⇌ ADP + H+ + Sedoheptulose 1,7-bisphosphate  (cytosol)
   Genes: VAA_RS02460

superpathway of purine nucleotides de novo biosynthesis II
1. glycinamide ribonucleotide transformylase, EC 2.1.2.-
   ATP + Formate + GAR → ADP + Phosphate + H+ + N-Formyl-GAR  (cytosol)
   Genes: VAA_RS06840

Benzoate degradation
1. 4-Carboxymethylbut-3-en-4-olide enol-lactonohydrolase, EC 3.1.1.24
   H2O + 3-oxoadipate-enol-lactone → H+ + 3-Oxoadipate  (cytosol)
   Genes: VAA_RS12650

pentose phosphate pathway (oxidative branch) I
1. D-glucose-6-phosphate:NADP+ 1-oxidoreductase, EC 1.1.1.363, 1.1.1.49
   NADP + D-glucose-6-phosphate ⇌ NADPH + H+ + 6-phospho-D-glucono-1-5-lactone  (cytosol)
   Genes: VAA_RS16080

beta-alanine biosynthesis II
1. Propanoate:CoA ligase (AMP-forming), EC 6.2.1.1, 6.2.1.17
   ATP + CoA + Propionate ⇌ PPi + AMP + H+ + Propionyl-CoA  (cytosol)
   Genes: VAA_RS08500

Fatty acid activation
1. fatty-acid--CoA ligase (octadecenoate)
   ATP + CoA + octadecenoate → PPi + AMP + Octadecenoyl-CoA  (cytosol)
   Genes: VAA_RS05905 and VAA_RS04160 and VAA_RS09865 and VAA_RS03525

Fatty acid synthesis
1. Fatty acid biosynthesis (n-C18:0)
   16 NADPH + 15 H+ + Acetoacetyl-ACP + 7 Malonyl-acyl-carrierprotein- → 8 H2O + 16 NADP + 7 CO2 + 7 ACP + Octadecanoyl-ACP  (cytosol)

L-leucine degradation I
1. 4-methyl-2-oxopentanoate:NAD+ oxidoreductase (CoA-mehtylpropanoylating), EC 1.2.1.25
   NAD + CoA + 4MOP → NADH + CO2 + Isovaleryl-CoA  (cytosol)

L-lysine biosynthesis I
1. L-Aspartate-4-semialdehyde hydro-lyase (adding pyruvate and cyclizing), EC 4.2.1.52
   Pyruvate + L-Aspartate4-semialdehyde → 2 H2O + H+ + Dihydrodipicolinate  (cytosol)